BC (cumbof/muODE): nitrate reduction IV (dissimilatory)
Organism: an organism or community that the file does not name
3 reactions and 1 gene.

reaction | equation | compartment | EC | gene rule | PMID
rxn03978_c0: ammonia:ferricytochrome-c oxidoreductase | 8 H+ + 6 Cytochrome c2+ + Nitrite → 2 H2O + NH3 + 6 Cytochrome c3+ | cytosol | 1.7.2.2 | CP022412_2_3032 | -
rxn13734_c0: Nitrite Reductase | 2 H+ [cytosol] + Nitrite [cytosol] + 3 methymenaquinol 7 [extracellular space] → 2 H2O [cytosol] + NH3 [cytosol] + 3 methylmenaquinone 7 [extracellular space] | several | 1.7.2.2 | CP022412_2_3032 | -
rxn13735_c0: Nitrite Reductase | 2 H+ [cytosol] + Nitrite [cytosol] + 3 mql7 [extracellular space] → 2 H2O [cytosol] + NH3 [cytosol] + 3 Menaquinone 7 [extracellular space] | several | 1.7.2.2 | CP022412_2_3032 | -